Transport, peroxisomal in Homo sapiens
Subsystem of GeneralModel (HelikarLab/COMO), a genome-scale metabolic model of Homo sapiens. It holds 165 reactions and 15 genes.

reaction | equation | compartment | EC | gene rule | PMID
ADPACtx | Adipic Acid [peroxisome] <-> Adipic Acid [cytoplasm] | several | - | - | -
Transport of sebacoyl carnitine into cytosol | Sebacoyl Carnitine [peroxisome] <-> Sebacoyl Carnitine [cytoplasm] | several | - | SLC25A20 | -
Transport of Dodecanedioic Acid by Diffusion | Dodecanedioic Acid [peroxisome] <-> Dodecanedioic Acid [cytoplasm] | several | - | - | -
Transport of succinyl carnitine into cytosol | Succinyl Carnitine [peroxisome] <-> Succinyl Carnitine [cytoplasm] | several | - | SLC25A20 | -
Transport of adipoyl carnitine into cytosol | Adipoyl Carnitine [peroxisome] <-> Adipoyl Carnitine [cytoplasm] | several | - | SLC25A20 | -
Transport of Dodecanedioyl Carnitine into Cytosol | Dodecanedioyl Carnitine [peroxisome] <-> Dodecanedioyl Carnitine [cytoplasm] | several | - | SLC25A20 | -
Transport of Hexadecanedioyl Coa | Hexadecanedioyl Coenzyme A [endoplasmic_reticulum] -> Hexadecanedioyl Coenzyme A [peroxisome] | several | - | DBI | -
Transport into the cytosol from peroxisome (carnitine) | O-Propanoylcarnitine [peroxisome] -> O-Propanoylcarnitine [cytoplasm] | several | - | - | -
SEBACIDtx | Sebacicacid [peroxisome] <-> Sebacicacid [cytoplasm] | several | - | - | -
SUBEACtx | Suberic Acid [peroxisome] <-> Suberic Acid [cytoplasm] | several | - | - | -
Transport of suberyl carnitine into cytosol | Suberyl Carnitine [peroxisome] <-> Suberyl Carnitine [cytoplasm] | several | - | SLC25A20 | -
Transport of 3-Hydroxy-Adipate, Peroxisomal | 3-Hydroxy-Adipate [peroxisome] -> 3-Hydroxy-Adipate [cytoplasm] | several | - | - | -
Transportof 3-Hydroxy-Sebacic Acid, Peroxisomal | 3-Hydroxy-Sebacic Acid [peroxisome] -> 3-Hydroxy-Sebacic Acid [cytoplasm] | several | - | - | -
Transport of 3-Hydoxy-Suberic Acid, Peroxisomal | 3-Hydoxy-Suberic Acid [peroxisome] -> 3-Hydoxy-Suberic Acid [cytoplasm] | several | - | - | -
Transport of 5-Amino-2-Oxopentanoic Acid, Peroxisome | 5-Amino-2-Oxopentanoic Acid [peroxisome] <-> 5-Amino-2-Oxopentanoic Acid [cytoplasm] | several | - | - | -
Transport of 5-Guanidino-2-Oxopentanoic Acid, Peroxisomal | 5-Guanidino-2-Oxopentanoic Acid [peroxisome] <-> 5-Guanidino-2-Oxopentanoic Acid [cytoplasm] | several | - | - | -
Acetoacetate transport via diffusion, glyoxysome | Acetoacetate [cytoplasm] <-> Acetoacetate [peroxisome] | several | - | - | -
Acetaldehyde transport via diffusion, glyoxysome | Acetaldehyde [peroxisome] <-> Acetaldehyde [cytoplasm] | several | - | - | -
ADP transporter, peroxisomal | ADP [cytoplasm] <-> ADP [peroxisome] | several | - | - | -
Fatty acid intracellular transport | Adrenoyl Coenzyme A [cytoplasm] <-> Adrenoyl Coenzyme A [peroxisome] | several | - | - | -
AKG transporter  peroxisome | 2-Oxoglutarate [cytoplasm] <-> 2-Oxoglutarate [peroxisome] | several | - | - | -
Active transport | 2-Oxoglutarate [cytoplasm] + Isocitric Acid [peroxisome] <-> 2-Oxoglutarate [peroxisome] + Isocitric Acid [cytoplasm] | several | - | - | -
HMR_6986 | Isocitric Acid [cytoplasm] <-> Isocitric Acid [peroxisome] | several | - | - | -
r1147 | 2-Oxoglutarate [cytoplasm] + Isocitric Acid [mitochondrion] <-> 2-Oxoglutarate [mitochondrion] + Isocitric Acid [cytoplasm] | several | - | SLC25A1 | -
AMP transporter, peroxisome | AMP [cytoplasm] <-> AMP [peroxisome] | several | - | - | -
Fatty acid intracellular transport | Arachidoyl Coenzyme A [cytoplasm] <-> Arachidoyl Coenzyme A [peroxisome] | several | - | - | -
Fatty acid intracellular transport | Arachidonoyl Coenzyme A [cytoplasm] <-> Arachidonoyl Coenzyme A [peroxisome] | several | - | - | -
Transport of D-Arginine, Peroxisome | D-Arginine [cytoplasm] <-> D-Arginine [peroxisome] | several | - | - | -
D-aspartate transport, peroxisomal | D-Aspartate [peroxisome] <-> D-Aspartate [cytoplasm] | several | - | - | -
ATP transporter, peroxisomal | ATP [cytoplasm] <-> ATP [peroxisome] | several | - | - | -
Transprot of Taurolithocholate, Peroxisomal | Taurolithocholate [cytoplasm] <-> Taurolithocholate [peroxisome] | several | - | - | -
Transport of Lithocholate, Intracellular | Lithocholate [peroxisome] <-> Lithocholate [cytoplasm] | several | - | - | -
C16txc | ATP [cytoplasm] + H2O [cytoplasm] + Palmitoyl Coenzyme A (N-C16:0 Coenzyme A) [cytoplasm] -> ADP [cytoplasm] + H+ [cytoplasm] + Orthophosphate [cytoplasm] + Palmitoyl Coenzyme A (N-C16:0 Coenzyme A) [peroxisome] | several | - | ABCD1 | -
Fatty acid intracellular transport | Palmitoyl Coenzyme A (N-C16:0 Coenzyme A) [cytoplasm] <-> Palmitoyl Coenzyme A (N-C16:0 Coenzyme A) [peroxisome] | several | - | - | -
Fatty acid intracellular transport | Cervonyl Coenzyme A [cytoplasm] <-> Cervonyl Coenzyme A [peroxisome] | several | - | - | -
C2tcx | O-Acetylcarnitine [peroxisome] <-> O-Acetylcarnitine [cytoplasm] | several | - | SLC25A20 | -
Transport of dimethylnonanoylcarnitine from peroxisomes to cytosol | 4,8-Dimethylnonanoyl Carnitine [peroxisome] <-> 4,8-Dimethylnonanoyl Carnitine [cytoplasm] | several | - | SLC25A20 | -
Fatty acid intracellular transport | Docosa-7,10,13,16,19-All-Cis-Pentaenoyl Coenzyme A [cytoplasm] <-> Docosa-7,10,13,16,19-All-Cis-Pentaenoyl Coenzyme A [peroxisome] | several | - | - | -
CO2 peroxisomal transport | CO2 [cytoplasm] <-> CO2 [peroxisome] | several | - | - | -
Coenzyme A transport, peroxisomal | CoA [cytoplasm] <-> CoA [peroxisome] | several | - | - | -
Carnitine transport peroxisome to mitochondria | 4,8-Dimethylnonanoyl Carnitine [peroxisome] <-> 4,8-Dimethylnonanoyl Carnitine [mitochondrion] | several | - | - | -
Fatty acid intracellular transport | (4Z,7Z,10Z,13Z,16Z)-Docosapentaenoyl Coenzyme A [cytoplasm] <-> (4Z,7Z,10Z,13Z,16Z)-Docosapentaenoyl Coenzyme A [peroxisome] | several | - | - | -
Transport of docosapentenoylcoa into peroxisomes. | ATP [cytoplasm] + (4Z,7Z,10Z,13Z,16Z)-Docosapentaenoyl Coenzyme A [cytoplasm] + H2O [cytoplasm] -> ADP [cytoplasm] + (4Z,7Z,10Z,13Z,16Z)-Docosapentaenoyl Coenzyme A [peroxisome] + H+ [cytoplasm] + Orthophosphate [cytoplasm] | several | - | (ABCD1) and (ABCD2) | -
Bile acid intracellular transport | Glycochenodeoxycholate [peroxisome] <-> Glycochenodeoxycholate [cytoplasm] | several | - | - | -
Lipid, flip-flop intracellular transport | 3Alpha,7Alpha-Dihydroxy-5Beta-Cholestanate [mitochondrion] <-> 3Alpha,7Alpha-Dihydroxy-5Beta-Cholestanate [peroxisome] | several | - | - | 12840657
Transport of 13-Docosenoylcoa into Peroxisomes | ATP [cytoplasm] + 13-Docosenoyl Coenzyme A [cytoplasm] + H2O [cytoplasm] -> ADP [cytoplasm] + 13-Docosenoyl Coenzyme A [peroxisome] + H+ [cytoplasm] + Orthophosphate [cytoplasm] | several | - | (ABCD1) and (ABCD2) | -
Transport of behenoylcoa into peroxisomes | ATP [cytoplasm] + Docosanoyl Coenzyme A [cytoplasm] + H2O [cytoplasm] -> ADP [cytoplasm] + Docosanoyl Coenzyme A [peroxisome] + H+ [cytoplasm] + Orthophosphate [cytoplasm] | several | - | (ABCD1) and (ABCD2) | -
Ethanol transport via diffusion, glyoxysome | Ethanol [cytoplasm] <-> Ethanol [peroxisome] | several | - | - | -
FADH2 transport, glyoxysome | FADH2 [cytoplasm] <-> FADH2 [peroxisome] | several | - | - | -
FAD transport by free diffusion, glyoxysome | FAD [cytoplasm] <-> FAD [peroxisome] | several | - | - | -
Formyl coa transport | Formyl Coenzyme A [peroxisome] <-> Formyl Coenzyme A [cytoplasm] | several | - | - | -
Lipid, flip-flop intracellular transport | Farnesyl Diphosphate [peroxisome] <-> Farnesyl Diphosphate [cytoplasm] | several | - | - | 12840657, 14713247, 12121718
Lipid, flip-flop intracellular transport | Farnesyl Diphosphate [peroxisome] <-> Farnesyl Diphosphate [endoplasmic_reticulum] | several | - | - | 12840657, 14713247, 12121718
Bile acid intracellular transport | Glycocholate [peroxisome] <-> Glycocholate [cytoplasm] | several | - | - | -
Glyoxylate transport  peroxisomal | Glyoxylate [cytoplasm] <-> Glyoxylate [peroxisome] | several | - | - | -
Glycolate transport, glyoxysome | Glycolate [cytoplasm] -> Glycolate [peroxisome] | several | - | - | -
Glycine passive transport to peroxisome | Glycine [cytoplasm] <-> Glycine [peroxisome] | several | - | - | -
Hydrogen peroxide transport via diffusion, glyoxysome | Hydrogen Peroxide [cytoplasm] <-> Hydrogen Peroxide [peroxisome] | several | - | - | -
H2O transport  peroxisomal | H2O [cytoplasm] <-> H2O [peroxisome] | several | - | - | -
Hdd2coa intracellular transport | Trans-Hexadec-2-Enoyl Coenzyme A [cytoplasm] <-> Trans-Hexadec-2-Enoyl Coenzyme A [peroxisome] | several | - | - | -
Fatty acid intracellular transport | Hexacosanoyl Coenzyme A [cytoplasm] <-> Hexacosanoyl Coenzyme A [peroxisome] | several | - | - | -
Hydroxymethylglutaryl-CoA reversible peroxisomal transport | Hydroxymethylglutaryl Coenzyme A [cytoplasm] <-> Hydroxymethylglutaryl Coenzyme A [peroxisome] | several | - | - | -
HMR 1104 | Leukotriene B4 [cytoplasm] <-> Leukotriene B4 [peroxisome] | several | - | - | -
HMR 1135 | W-Carboxy Leukotriene B4 [cytoplasm] <-> W-Carboxy Leukotriene B4 [peroxisome] | several | - | - | -
HMR 1242 | 20-COOH-10,11-Dihydro-Leukotriene B4 [cytoplasm] <-> 20-COOH-10,11-Dihydro-Leukotriene B4 [peroxisome] | several | - | - | -
HMR 1283 | 10,11-Dihydro-12-Epi-Leukotriene B4 [cytoplasm] <-> 10,11-Dihydro-12-Epi-Leukotriene B4 [peroxisome] | several | - | - | -
HMR 1623 | 3Alpha,7Alpha,12Alpha-Trihydroxy-5Beta-Cholestanoate [cytoplasm] <-> 3Alpha,7Alpha,12Alpha-Trihydroxy-5Beta-Cholestanoate [peroxisome] | several | - | - | -
Lipid, flip-flop intracellular transport | 3Alpha,7Alpha,12Alpha-Trihydroxy-5Beta-Cholestanoate [mitochondrion] <-> 3Alpha,7Alpha,12Alpha-Trihydroxy-5Beta-Cholestanoate [peroxisome] | several | - | - | 12840657
7Alpha-Hydroxycholest-4-En-3-One 12Alpha-Hydroxylase | (25R)-3Alpha,7Alpha,12Alpha-Trihydroxy-5Beta-Cholestan-26-Oyl Coenzyme A [cytoplasm] <-> (25R)-3Alpha,7Alpha,12Alpha-Trihydroxy-5Beta-Cholestan-26-Oyl Coenzyme A [peroxisome] | several | - | CYP8B1 | -
Cholate Coenzyme A Ligase | Cholate [peroxisome] -> Cholate [cytoplasm] | several | - | SLC27A5 or SLC27A2 | -
HMR 1701 | 3Alpha,7Alpha-Dihydroxy-5Beta-Cholestanoyl Coenzyme A [cytoplasm] <-> 3Alpha,7Alpha-Dihydroxy-5Beta-Cholestanoyl Coenzyme A [peroxisome] | several | - | - | -
HMR 1758 | 25(R)Tetrahca Coenzyme A [cytoplasm] -> 25(R)Tetrahca Coenzyme A [peroxisome] | several | - | - | -
HMR 1759 | 3,7,24Thca Coenzyme A [cytoplasm] -> 3,7,24Thca Coenzyme A [peroxisome] | several | - | - | -
HMR 3018 | Tricosanoyl Coenzyme A [cytoplasm] <-> Tricosanoyl Coenzyme A [peroxisome] | several | - | ABCD1 | -
HMR 3021 | 12Z,15Z,18Z,21Z-Tetracosatetraenoyl Coenzyme A [cytoplasm] <-> 12Z,15Z,18Z,21Z-Tetracosatetraenoyl Coenzyme A [peroxisome] | several | - | ABCD1 | -
HMR 3023 | 17Z-Hexacosenoyl Coenzyme A [cytoplasm] -> 17Z-Hexacosenoyl Coenzyme A [peroxisome] | several | - | ABCD1 | -
HMR 3106 | Acetyl Coenzyme A [cytoplasm] <-> Acetyl Coenzyme A [peroxisome] | several | - | - | -
HMR 3478 | Phytanate [cytoplasm] -> Phytanate [peroxisome] | several | - | - | -
HMR 3867 | Formaldehyde [cytoplasm] <-> Formaldehyde [peroxisome] | several | - | - | -
HMR 4790 | L-Alanine [cytoplasm] <-> L-Alanine [peroxisome] | several | - | 8041 | -
HMR_9679 | Acetate [peroxisome] <-> Acetate [cytoplasm] | several | - | - | -
Oxaloacetate transport, glycosomal | Oxaloacetate [peroxisome] <-> Oxaloacetate [cytoplasm] | several | - | - | -
Hydroxypyruate transport, peroxisomal | 3-Hydroxypyruvate [cytoplasm] <-> 3-Hydroxypyruvate [peroxisome] | several | - | - | -
H transporter, peroxisome | H+ [cytoplasm] <-> H+ [peroxisome] | several | - | - | -
Hypoxanthine diffusion in peroxisome | Hypoxanthine [cytoplasm] -> Hypoxanthine [peroxisome] | several | - | - | -
Transport of Hexanoate (N-C6:0), Peroxisome | Hexanoate (N-C6:0) [peroxisome] <-> Hexanoate (N-C6:0) [cytoplasm] | several | - | - | -
Transport of Hexanoate, Peroxisome | Hexanoyl Coenzyme A (N-C6:0Coenzyme A) [peroxisome] <-> Hexanoyl Coenzyme A (N-C6:0Coenzyme A) [cytoplasm] | several | - | - | -
Isopentenyl diphosphate transport (peroxisome) | Isopentenyl Diphosphate [peroxisome] <-> Isopentenyl Diphosphate [cytoplasm] | several | - | - | -
Lactate transport | (S)-Lactate [peroxisome] -> (S)-Lactate [cytoplasm] | several | - | - | -
Major Facilitator(MFS) TCDB:2.A.1.13.1 | H+ [peroxisome] + (S)-Lactate [peroxisome] <-> H+ [cytoplasm] + (S)-Lactate [cytoplasm] | several | - | SLC16A1 | -
Transport of lignocericyl coenzyme A from cytosol to peroxisome. | ATP [cytoplasm] + H2O [cytoplasm] + Tetracosanoyl Coenzyme A [cytoplasm] -> ADP [cytoplasm] + H+ [cytoplasm] + Orthophosphate [cytoplasm] + Tetracosanoyl Coenzyme A [peroxisome] | several | - | (ABCD1) and (ABCD2) | 18854420
Fatty acid intracellular transport | Tetracosanoyl Coenzyme A [cytoplasm] <-> Tetracosanoyl Coenzyme A [peroxisome] | several | - | - | -
Transport of L-Pipecolic Acid by Sodium Symport, Intracellular | L-Pipecolic Acid [cytoplasm] + Sodium [cytoplasm] <-> L-Pipecolic Acid [peroxisome] + Sodium [peroxisome] | several | - | - | -
L-lysine transport, peroxisomal (irreversible) | L-Lysine [cytoplasm] -> L-Lysine [peroxisome] | several | - | - | -
Transport reaction for malate | (S)-Malate [peroxisome] <-> (S)-Malate [cytoplasm] | several | - | - | -
NADH transporter, peroxisome | NADH [cytoplasm] -> NADH [peroxisome] | several | - | - | -
NADPH transport, glyoxysome | NADPH [cytoplasm] -> NADPH [peroxisome] | several | - | - | -
NADP transport, glyoxysome | NADP+ [peroxisome] -> NADP+ [cytoplasm] | several | - | - | -
Nad transport, glycosomal | NAD+ [cytoplasm] <-> NAD+ [peroxisome] | several | - | - | -
Sodium transport via diffusion (perioxisome) | Sodium [cytoplasm] <-> Sodium [peroxisome] | several | - | - | -
Ammonia peroxisomal transport | Ammonium [cytoplasm] <-> Ammonium [peroxisome] | several | - | - | -
Fatty acid intracellular transport | Cis-15-Tetracosenoyl Coenzyme A [cytoplasm] <-> Cis-15-Tetracosenoyl Coenzyme A [peroxisome] | several | - | - | -
Transport of nervonylcoa into peroxisomes | ATP [cytoplasm] + H2O [cytoplasm] + Cis-15-Tetracosenoyl Coenzyme A [cytoplasm] -> ADP [cytoplasm] + H+ [cytoplasm] + Cis-15-Tetracosenoyl Coenzyme A [peroxisome] + Orthophosphate [cytoplasm] | several | - | (ABCD1) and (ABCD2) | -
Superoxide anion transport via diffusion (peroxisome) | Superoxide [cytoplasm] <-> Superoxide [peroxisome] | several | - | - | -
O2 transport glycosome | Oxygen [cytoplasm] <-> Oxygen [peroxisome] | several | - | - | -
Fatty acid intracellular transport | Octanoyl Coenzyme A (N-C8:0 Coenzyme A) [cytoplasm] <-> Octanoyl Coenzyme A (N-C8:0 Coenzyme A) [peroxisome] | several | - | - | -
Fatty acid intracellular transport | Octadecenoyl Coenzyme A (N-C18:1 Coenzyme A) [cytoplasm] <-> Octadecenoyl Coenzyme A (N-C18:1 Coenzyme A) [peroxisome] | several | - | - | -
Oxalate transport out of peroxisome | Oxalate [peroxisome] -> Oxalate [cytoplasm] | several | - | - | -
Phosphate transporter, peroxisome | Orthophosphate [cytoplasm] <-> Orthophosphate [peroxisome] | several | - | - | -
Diphosphate transporter, peroxisome | Diphosphate [cytoplasm] <-> Diphosphate [peroxisome] | several | - | - | -
Pristanal peroxisomal transport | Pristanal [peroxisome] <-> Pristanal [cytoplasm] | several | - | - | 11591435
Prist peroxisomal transport | Pristanic Acid [peroxisome] <-> Pristanic Acid [cytoplasm] | several | - | - | 11591435
Neurotransmitter:Sodium Symporter (NSS) TCDB:2.A.22.3.3 | Taurine [cytoplasm] -> Taurine [peroxisome] | several | - | SLC6A6 | -
MCT 1 Transport reaction | (R)-Mevalonate [cytoplasm] <-> (R)-Mevalonate [peroxisome] | several | - | SLC16A1 | -
Postulated transport reaction | ATP [endoplasmic_reticulum] + 3Alpha,7Alpha-Dihydroxy-5Beta-Cholestanoyl Coenzyme A [endoplasmic_reticulum] + H2O [endoplasmic_reticulum] -> ADP [endoplasmic_reticulum] + 3Alpha,7Alpha-Dihydroxy-5Beta-Cholestanoyl Coenzyme A [peroxisome] + H+ [endoplasmic_reticulum] + Orthophosphate [endoplasmic_reticulum] | several | - | - | -
Postulated transport reaction | ATP [endoplasmic_reticulum] + (25R)-3Alpha,7Alpha,12Alpha-Trihydroxy-5Beta-Cholestan-26-Oyl Coenzyme A [endoplasmic_reticulum] + H2O [endoplasmic_reticulum] -> ADP [endoplasmic_reticulum] + (25R)-3Alpha,7Alpha,12Alpha-Trihydroxy-5Beta-Cholestan-26-Oyl Coenzyme A [peroxisome] + H+ [endoplasmic_reticulum] + Orthophosphate [endoplasmic_reticulum] | several | - | - | -
Postulated transport reaction | Chenodeoxycholoyl Coenzyme A [peroxisome] <-> Chenodeoxycholoyl Coenzyme A [cytoplasm] | several | - | - | -
Postulated transport reaction | Propanoyl Coenzyme A [cytoplasm] <-> Propanoyl Coenzyme A [peroxisome] | several | - | - | -
Free diffusion | Dihydroxyacetone Phosphate [cytoplasm] <-> Dihydroxyacetone Phosphate [peroxisome] | several | - | - | -
r1429 | Glycerol 3-Phosphate [cytoplasm] <-> Glycerol 3-Phosphate [peroxisome] | several | - | - | -
ATP-binding Cassette (ABC) TCDB:3.A.1.203.3 | Arachidonate [cytoplasm] + ATP [cytoplasm] + H2O [cytoplasm] -> ADP [cytoplasm] + Arachidonate [peroxisome] + H+ [cytoplasm] + Orthophosphate [cytoplasm] | several | - | ABCD1 | -
ATP-binding Cassette (ABC) TCDB:3.A.1.203.3 | ATP [cytoplasm] + H2O [cytoplasm] + Propanoyl Coenzyme A [cytoplasm] -> ADP [cytoplasm] + H+ [cytoplasm] + Orthophosphate [cytoplasm] + Propanoyl Coenzyme A [peroxisome] | several | - | ABCD1 | -
ATP-binding Cassette (ABC) TCDB:3.A.1.203.3 | ATP [cytoplasm] + H2O [cytoplasm] + Linoleic Coenzyme A [cytoplasm] -> ADP [cytoplasm] + H+ [cytoplasm] + Linoleic Coenzyme A [peroxisome] + Orthophosphate [cytoplasm] | several | - | ABCD1 | -
ATP-binding Cassette (ABC) TCDB:3.A.1.203.3 | Arachidonoyl Coenzyme A [cytoplasm] + ATP [cytoplasm] + H2O [cytoplasm] -> ADP [cytoplasm] + Arachidonoyl Coenzyme A [peroxisome] + H+ [cytoplasm] + Orthophosphate [cytoplasm] | several | - | ABCD1 | -
ATP-binding Cassette (ABC) TCDB:3.A.1.203.1 | ATP [cytoplasm] + H2O [cytoplasm] + 3Alpha,7Alpha,12Alpha-Trihydroxy-5Beta-Cholestanoate [cytoplasm] -> ADP [cytoplasm] + H+ [cytoplasm] + Orthophosphate [cytoplasm] + 3Alpha,7Alpha,12Alpha-Trihydroxy-5Beta-Cholestanoate [peroxisome] | several | - | ABCD3 | -
ATP-binding Cassette (ABC) TCDB:3.A.1.203.1 | ATP [cytoplasm] + 3Alpha,7Alpha-Dihydroxy-5Beta-Cholestanate [cytoplasm] + H2O [cytoplasm] -> ADP [cytoplasm] + 3Alpha,7Alpha-Dihydroxy-5Beta-Cholestanate [peroxisome] + H+ [cytoplasm] + Orthophosphate [cytoplasm] | several | - | ABCD3 | -
Sarcosine transport (peroxisomal) | Sarcosine [cytoplasm] -> Sarcosine [peroxisome] | several | - | - | -
Transport of phytanoylcoa from cytosol to peroxisomes. | ATP [cytoplasm] + H2O [cytoplasm] + Phytanoyl Coenzyme A [cytoplasm] -> ADP [cytoplasm] + H+ [cytoplasm] + Phytanoyl Coenzyme A [peroxisome] + Orthophosphate [cytoplasm] | several | - | ABCD3 | -
Sterol carrier protein 2 | Phytanoyl Coenzyme A [cytoplasm] <-> Phytanoyl Coenzyme A [peroxisome] | several | - | SCP2 | -
Sterol carrier protein 2 | 4,8 Dimethylnonanoyl Coenzyme A [cytoplasm] <-> 4,8 Dimethylnonanoyl Coenzyme A [peroxisome] | several | - | SCP2 | -
L-serine transport, peroxisomal | L-Serine [cytoplasm] <-> L-Serine [peroxisome] | several | - | - | -
Fatty acid intracellular transport | Stearoyl Coenzyme A (N-C18:0 Coenzyme A) [cytoplasm] <-> Stearoyl Coenzyme A (N-C18:0 Coenzyme A) [peroxisome] | several | - | - | -
Transport of Stearoyl-CoA from cytosol to peroxisomes | ATP [cytoplasm] + H2O [cytoplasm] + Stearoyl Coenzyme A (N-C18:0 Coenzyme A) [cytoplasm] -> ADP [cytoplasm] + H+ [cytoplasm] + Orthophosphate [cytoplasm] + Stearoyl Coenzyme A (N-C18:0 Coenzyme A) [peroxisome] | several | - | ABCD1 | -
Transport of stearidonylcoa into peroxisomes. | ATP [cytoplasm] + H2O [cytoplasm] + Stearidonoyl Coenzyme A [cytoplasm] -> ADP [cytoplasm] + H+ [cytoplasm] + Orthophosphate [cytoplasm] + Stearidonoyl Coenzyme A [peroxisome] | several | - | ABCD1 | -
Succinate transporter, peroxisome | Succinate [cytoplasm] <-> Succinate [peroxisome] | several | - | - | -
Bile acid intracellular transport | Taurocholic acid [peroxisome] <-> Taurocholic acid [cytoplasm] | several | - | - | -
Bile acid intracellular transport | Taurochenodeoxycholate [peroxisome] <-> Taurochenodeoxycholate [cytoplasm] | several | - | - | -
Fatty acid intracellular transport | Tetracosa-6,9,12,15,18,21-All-Cis-Hexaenoyl Coenzyme A [cytoplasm] <-> Tetracosa-6,9,12,15,18,21-All-Cis-Hexaenoyl Coenzyme A [peroxisome] | several | - | - | -
Fatty acid intracellular transport | (9Z,12Z,15Z,18Z,21Z)-Tetracosapentaenoyl Coenzyme A [cytoplasm] <-> (9Z,12Z,15Z,18Z,21Z)-Tetracosapentaenoyl Coenzyme A [peroxisome] | several | - | - | -
Fatty acid intracellular transport | Tetracosa-6,9,12,15,18-All-Cis-Pentaenoyl Coenzyme A [cytoplasm] <-> Tetracosa-6,9,12,15,18-All-Cis-Pentaenoyl Coenzyme A [peroxisome] | several | - | - | -
Fatty acid intracellular transport | (9Z,12Z,15Z,18Z)-Tetracosatetraenoyl Coenzyme A [cytoplasm] <-> (9Z,12Z,15Z,18Z)-Tetracosatetraenoyl Coenzyme A [peroxisome] | several | - | - | -
2,3,4,5-Tetrahydropyridine-2-carboxylate transport, peroxisomal | 1-Piperideine-6-Carboxylate [cytoplasm] <-> 1-Piperideine-6-Carboxylate [peroxisome] | several | - | - | -
Fatty acid intracellular transport | Eicosa-5,8,11,14,17-All-Cis-Pentaenoyl Coenzyme A [cytoplasm] <-> Eicosa-5,8,11,14,17-All-Cis-Pentaenoyl Coenzyme A [peroxisome] | several | - | - | -
Urate export from peroxisome | Urate [peroxisome] -> Urate [cytoplasm] | several | - | - | -
Xanthine diffusion in peroxisome | Xanthine [cytoplasm] -> Xanthine [peroxisome] | several | - | - | -
Transport of Bytyrylcarnitine from Peroxisomes | Butyryl Carnitine [peroxisome] <-> Butyryl Carnitine [cytoplasm] | several | - | SLC25A20 | -
Esterification of Butyrylcoa to Butyrylcarnitine for Transport | Butanoyl Coenzyme A + L-Carnitine <-> Butyryl Carnitine + CoA | peroxisome | - | CROT | -
Esterification of Of Hexanoylcoa for Transport into Cytosol | L-Carnitine + Hexanoyl Coenzyme A (N-C6:0Coenzyme A) <-> Hexanoyl Carnitine + CoA | peroxisome | - | CROT | -
Transport of Hexanoylcarnitine into Cytosol | Hexanoyl Carnitine [peroxisome] <-> Hexanoyl Carnitine [cytoplasm] | several | - | SLC25A20 | -
Carnitine-propcarnitine carrier, peroxisomal | L-Carnitine [cytoplasm] + O-Propanoylcarnitine [peroxisome] -> L-Carnitine [peroxisome] + O-Propanoylcarnitine [cytoplasm] | several | - | - | -
CRNrtx | L-Carnitine [cytoplasm] <-> L-Carnitine [peroxisome] | several | - | - | -
Facilitated diffusion | L-Carnitine [cytoplasm] + L-Palmitoylcarnitine [peroxisome] <-> L-Carnitine [peroxisome] + L-Palmitoylcarnitine [cytoplasm] | several | - | - | -
Facilitated diffusion | Malonyl-Carnitin [cytoplasm] + L-Carnitine [peroxisome] -> Malonyl-Carnitin [peroxisome] + L-Carnitine [cytoplasm] | several | - | - | -
Carnitine acetylcarnitine carrier  peroxisomal | O-Acetylcarnitine [peroxisome] + L-Carnitine [cytoplasm] -> O-Acetylcarnitine [cytoplasm] + L-Carnitine [peroxisome] | several | - | CRAT | -
COT Facilitated diffusion | Octanoyl Carnitine [peroxisome] + L-Carnitine [cytoplasm] -> Octanoyl Carnitine [cytoplasm] + L-Carnitine [peroxisome] | several | - | CROT | -
Facilitated diffusion | L-Carnitine [cytoplasm] + Linoleyl Carnitine [peroxisome] -> L-Carnitine [peroxisome] + Linoleyl Carnitine [cytoplasm] | several | - | - | -
Facilitated diffusion | C20:4 Carnitine [endoplasmic_reticulum] + L-Carnitine [cytoplasm] <-> C20:4 Carnitine [cytoplasm] + L-Carnitine [endoplasmic_reticulum] | several | - | - | -
HMR 9179 | D-Ornithine [cytoplasm] <-> D-Ornithine [peroxisome] | several | - | - | -
Transport of Ornithine, Peroxisomal | H+ [cytoplasm] + D-Ornithine [peroxisome] <-> H+ [peroxisome] + D-Ornithine [cytoplasm] | several | - | - | -
HMR_9678 | Hexadecanoate (N-C16:0) [peroxisome] -> Hexadecanoate (N-C16:0) [cytoplasm] | several | - | - | -
ATP-binding Cassette (ABC) TCDB:3.A.1.203.3 | ATP [cytoplasm] + H2O [cytoplasm] + Hexadecanoate (N-C16:0) [cytoplasm] -> ADP [cytoplasm] + H+ [cytoplasm] + Hexadecanoate (N-C16:0) [peroxisome] + Orthophosphate [cytoplasm] | several | - | ABCD1 | -
Transport of pristanoylcoa from cytosol to peroxisomes. | ATP [cytoplasm] + H2O [cytoplasm] + Pristanoyl Coenzyme A [cytoplasm] -> ADP [cytoplasm] + H+ [cytoplasm] + Orthophosphate [cytoplasm] + Pristanoyl Coenzyme A [peroxisome] | several | - | ABCD3 | -
Pristcoa peroxisomal transport | Pristanoyl Coenzyme A [peroxisome] <-> Pristanoyl Coenzyme A [cytoplasm] | several | - | - | 11591435
Postulated transport reaction | Choloyl Coenzyme A [peroxisome] <-> Choloyl Coenzyme A [cytoplasm] | several | - | - | -
ATP-binding Cassette (ABC) TCDB:3.A.1.203.3 | ATP [cytoplasm] + Choloyl Coenzyme A [cytoplasm] + H2O [cytoplasm] -> ADP [cytoplasm] + Choloyl Coenzyme A [peroxisome] + H+ [cytoplasm] + Orthophosphate [cytoplasm] | several | - | ABCD1 | -